Transport in an organism or community that the file does not name (part 1 of 2)
Subsystem of NT5008 (franciscozorrilla/melanie_screen_GEMs), a genome-scale metabolic model of an organism or community that the file does not name. It holds 158 reactions and 142 genes.
The model file names no subsystems; reactions are grouped by the subsystem or pathway that their identifiers have in BiGG, VMH, KEGG or MetaCyc, so a group may be only a fragment of its pathway.

1. 2  hydroxymethyl phenol transport inout via proton symport (2HXMPt6)
   H+ [extracellular space] + 2 Hydroxymethyl phenol [extracellular space] <=> H+ [cytosol] + 2 Hydroxymethyl phenol [cytosol]

2. 2 Phosphoglycolate transport inout via proton symport (2PGLYCt6)
   H+ [extracellular space] + 2-Phosphoglycolate [extracellular space] <=> 2-Phosphoglycolate [cytosol] + H+ [cytosol]

3. 3  AMP transport inout via proton symport (3AMPt6)
   3'-AMP [extracellular space] + H+ [extracellular space] <=> H+ [cytosol] + 3'-AMP [cytosol]

4. 3  CMP transport in via proton symport (3CMPt6)
   3'-cmp [extracellular space] + H+ [extracellular space] <=> H+ [cytosol] + 3'-cmp [cytosol]

5. Guanosine 3  phsophate transport inout via proton symport (3GMPt6)
   3'-GMP [extracellular space] + H+ [extracellular space] <=> H+ [cytosol] + 3'-GMP [cytosol]

6. 3  UMP transport in via proton symport (3UMPt6)
   3'-UMP [extracellular space] + H+ [extracellular space] <=> H+ [cytosol] + 3'-UMP [cytosol]

7. 4-hydroxy-L-threonine transport (4HTHRtex)
   4-Hydroxy-L-threonine [extracellular space] <=> 4-Hydroxy-L-threonine [periplasm]

8. L arabinitol transport via passive diffusion (ABTt_1)
   L Arabinitol [extracellular space] <=> L Arabinitol [cytosol]

9. 4 aminobenzoate extracellular to cytosol (ABZtex)
   4-Aminobenzoate [extracellular space] <=> 4-Aminobenzoate [cytosol]

10. N-Acetyl-D-glucosamine transport via PEP:Pyr PTS (ACGApts)
   Phosphoenolpyruvate [cytosol] + N-Acetyl-D-glucosamine [extracellular space] => N-Acetyl-D-glucosamine 6-phosphate [cytosol] + Pyruvate [cytosol]
   Genes: (NZ_AAXG02000013_1_59 and NZ_AAXG02000032_1_257) or (NZ_AAXG02000010_1_130 and NZ_AAXG02000010_1_132 and NZ_AAXG02000032_1_243)

11. L-alanine transport via ABC system (ALAabc)
   ATP [cytosol] + H2O [cytosol] + L-Alanine [extracellular space] => ADP [cytosol] + L-Alanine [cytosol] + H+ [cytosol] + Phosphate [cytosol]
   Genes: (NZ_AAXG02000005_1_61 and NZ_AAXG02000005_1_63 and NZ_AAXG02000005_1_64) or (NZ_AAXG02000005_1_61 and NZ_AAXG02000005_1_62 and NZ_AAXG02000005_1_63 and NZ_AAXG02000005_1_64)

12. L-arabinose transport via ABC system (ARBabc), EC 3.6.3.17
   ATP [cytosol] + H2O [cytosol] + L-Arabinose [extracellular space] => ADP [cytosol] + L-Arabinose [cytosol] + H+ [cytosol] + Phosphate [cytosol]
   Genes: NZ_AAXG02000001_1_17

13. L-arabinose transport via proton symport (ARBt2r)
   L-Arabinose [extracellular space] + H+ [extracellular space] <=> L-Arabinose [cytosol] + H+ [cytosol]
   Genes: NZ_AAXG02000002_1_36

14. ARB Dabc (ARB_Dabc)
   ATP [cytosol] + H2O [cytosol] + D Arabinose [extracellular space] => ADP [cytosol] + H+ [cytosol] + Phosphate [cytosol] + D Arabinose [cytosol]

15. Arbutin transport via PEPPyr PTS (ARBTpts)
   Phosphoenolpyruvate [cytosol] + Arbutin [extracellular space] => Arbutin 6-phosphate [cytosol] + Pyruvate [cytosol]
   Genes: NZ_AAXG02000010_1_132 and NZ_AAXG02000013_1_59 and NZ_AAXG02000032_1_257

16. L-aspartate transport via ABC system (ASPabc), EC 3.6.3.21
   ATP [cytosol] + H2O [cytosol] + L-Aspartate [extracellular space] => ADP [cytosol] + L-Aspartate [cytosol] + H+ [cytosol] + Phosphate [cytosol]
   Genes: NZ_AAXG02000010_1_80

17. Beta Alanine transport in via proton symport (BALAt2r)
   Beta-Alanine [extracellular space] + H+ [extracellular space] => Beta-Alanine [cytosol] + H+ [cytosol]

18. Butanesulfonate transport via ABC system (BUTSabc)
   ATP [cytosol] + H2O [cytosol] + Butanesulfonate [extracellular space] => ADP [cytosol] + H+ [cytosol] + Phosphate [cytosol] + Butanesulfonate [cytosol]
   Genes: NZ_AAXG02000028_1_191 and NZ_AAXG02000028_1_192

19. Calcium efflux  via ABC system (CA2abc1), EC 3.6.3, 3.6.3.8
   ATP [cytosol] + Calcium [cytosol] + H2O [cytosol] => ADP [cytosol] + H+ [cytosol] + Phosphate [cytosol] + Calcium [extracellular space]
   Genes: NZ_AAXG02000004_1_5

20. Cadmium transport out via ABC system (CD2abc1), EC 3.6.3.46
   ATP [cytosol] + Cadmium [cytosol] + H2O [cytosol] => ADP [cytosol] + H+ [cytosol] + Phosphate [cytosol] + Cadmium [extracellular space]
   Genes: NZ_AAXG02000009_1_40 or NZ_AAXG02000041_1_46

21. Cadminum transport out via antiport (CD2t4)
   Cadmium [cytosol] + H+ [extracellular space] + Potassium [extracellular space] => H+ [cytosol] + Potassium [cytosol] + Cadmium [extracellular space]
   Genes: NZ_AAXG02000005_1_108

22. Oligo-cellulose (6) transport via ABC system (CEL6abc)
   ATP [cytosol] + H2O [cytosol] + Cellulose (n=6 repeating units) [extracellular space] => ADP [cytosol] + H+ [cytosol] + Phosphate [cytosol] + Cellulose (n=6 repeating units) [cytosol]

23. Cellobiose transport via ATP transporter (CELLBabc)
   ATP [cytosol] + H2O [cytosol] + Cellobiose [extracellular space] => ADP [cytosol] + H+ [cytosol] + Phosphate [cytosol] + Cellobiose [cytosol]

24. Cellobiose transport via PEP:Pyr PTS (CELLBpts)
   Phosphoenolpyruvate [periplasm] + Cellobiose [extracellular space] => Pyruvate [periplasm] + 6pgg c [cytosol]
   Genes: NZ_AAXG02000007_1_1

25. Cellobiose transport via PEP:Pyr PTS (CELLBpts_1)
   Phosphoenolpyruvate [cytosol] + Cellobiose [extracellular space] => Pyruvate [periplasm] + 6pgg c [cytosol]
   Genes: NZ_AAXG02000007_1_1

26. Choline transport via ABC system (CHLabc)
   ATP [cytosol] + H2O [cytosol] + Choline [extracellular space] => ADP [cytosol] + Choline [cytosol] + H+ [cytosol] + Phosphate [cytosol]
   Genes: NZ_AAXG02000006_1_80 or NZ_AAXG02000008_1_14 or NZ_AAXG02000024_1_7

27. Choline sulfate transport in via ABC system (CHOLSabc_1)
   ATP [cytosol] + H2O [cytosol] + Choline sulfate [extracellular space] => ADP [cytosol] + H+ [cytosol] + Phosphate [cytosol] + Choline sulfate [cytosol]
   Genes: NZ_AAXG02000024_1_7

28. Citrulline reversible transport via proton symport (CITRt2r)
   H+ [extracellular space] + L-Citrulline [extracellular space] <=> L-Citrulline [cytosol] + H+ [cytosol]

29. Chloride transport via proton antiport (2:1) (periplasm) (CLt3r_2)
   H+ [cytosol] + 2 Chloride [extracellular space] <=> 2 Chloride [cytosol] + H+ [extracellular space]

30. Cobalt transport via ABC system (COabc)
   ATP [cytosol] + H2O [cytosol] + Co2+ [extracellular space] => ADP [cytosol] + Co2+ [cytosol] + H+ [cytosol] + Phosphate [cytosol]
   Genes: (NZ_AAXG02000007_1_148 and NZ_AAXG02000007_1_149) or (NZ_AAXG02000011_1_5 and NZ_AAXG02000011_1_6) or (NZ_AAXG02000013_1_22 and NZ_AAXG02000013_1_23) or (NZ_AAXG02000007_1_148 and NZ_AAXG02000007_1_149 and NZ_AAXG02000007_1_150) or (NZ_AAXG02000014_1_18 and NZ_AAXG02000014_1_19 and NZ_AAXG02000014_1_20)

31. COAt
   CoA [extracellular space] <=> CoA [cytosol]

32. L-carnitine transport via ABC system (CRNabc)
   ATP [cytosol] + H2O [cytosol] + L-Carnitine [extracellular space] => ADP [cytosol] + L-Carnitine [cytosol] + H+ [cytosol] + Phosphate [cytosol]
   Genes: NZ_AAXG02000008_1_14 or NZ_AAXG02000024_1_7

33. Cytosine transport in via proton symport (CSNt2)
   Cytosine [extracellular space] + H+ [extracellular space] => Cytosine [cytosol] + H+ [cytosol]
   Genes: NZ_AAXG02000010_1_95

34. D-alanine transport via proton symport (DALAt2r)
   D-Alanine [extracellular space] + H+ [extracellular space] <=> D-Alanine [cytosol] + H+ [cytosol]
   Genes: NZ_AAXG02000008_1_23 or NZ_AAXG02000047_1_62

35. Dodecanoate transport via proton symport (DDCAt2pp)
   Dodecanoate (n-C12:0) [periplasm] + H+ [periplasm] => Dodecanoate (n-C12:0) [cytosol] + H+ [cytosol]

36. Dipeptide transport via ABC system  cgly (DIPEPabc15)
   ATP [cytosol] + H2O [cytosol] + Cys-Gly [extracellular space] => ADP [cytosol] + Cys-Gly [cytosol] + H+ [cytosol] + Phosphate [cytosol]
   Genes: NZ_AAXG02000005_1_224 and NZ_AAXG02000032_1_105

37. D-serine transport via proton symport (DSERt2)
   H+ [extracellular space] + D-Serine [extracellular space] <=> H+ [cytosol] + D-Serine [cytosol]
   Genes: NZ_AAXG02000047_1_62

38. Ethanolamine transport inout via proton symport (ETHAt6)
   Ethanolamine [extracellular space] + H+ [extracellular space] => Ethanolamine [cytosol] + H+ [cytosol]
   Genes: NZ_AAXG02000001_1_57

39. Ethanesulfonate transport via ABC system (ETHSabc)
   ATP [cytosol] + H2O [cytosol] + Ethanesulfonate [extracellular space] => ADP [cytosol] + H+ [cytosol] + Phosphate [cytosol] + Ethanesulfonate [cytosol]
   Genes: NZ_AAXG02000028_1_191 and NZ_AAXG02000028_1_192

40. Iron (II) transport via ABC system (FE2abc)
   ATP [cytosol] + H2O [cytosol] + Fe2+ [extracellular space] => ADP [cytosol] + Fe2+ [cytosol] + H+ [cytosol] + Phosphate [cytosol]
   Genes: NZ_AAXG02000028_1_81 or NZ_AAXG02000047_1_178 or (NZ_AAXG02000013_1_34 and NZ_AAXG02000013_1_35) or (NZ_AAXG02000013_1_79 and NZ_AAXG02000047_1_178) or (NZ_AAXG02000032_1_230 and NZ_AAXG02000047_1_178)

41. Iron (III) transport via ABC system (FE3abc), EC 3.6.3.30
   ATP [cytosol] + H2O [cytosol] + Fe3+ [extracellular space] => ADP [cytosol] + Fe3+ [cytosol] + H+ [cytosol] + Phosphate [cytosol]
   Genes: NZ_AAXG02000005_1_170 or NZ_AAXG02000007_1_138 or NZ_AAXG02000009_1_42 or NZ_AAXG02000009_1_57 or NZ_AAXG02000019_1_32 or NZ_AAXG02000019_1_33 or NZ_AAXG02000019_1_34 or (NZ_AAXG02000007_1_138 and NZ_AAXG02000009_1_57) or (NZ_AAXG02000007_1_138 and NZ_AAXG02000019_1_32) or (NZ_AAXG02000007_1_138 and NZ_AAXG02000019_1_34) or (NZ_AAXG02000009_1_42 and NZ_AAXG02000009_1_57) or (NZ_AAXG02000009_1_42 and NZ_AAXG02000019_1_32) or (NZ_AAXG02000009_1_42 and NZ_AAXG02000019_1_34) or (NZ_AAXG02000009_1_57 and NZ_AAXG02000019_1_33) or (NZ_AAXG02000009_1_57 and NZ_AAXG02000019_1_34) or (NZ_AAXG02000013_1_34 and NZ_AAXG02000013_1_35) or (NZ_AAXG02000019_1_32 and NZ_AAXG02000019_1_33) or (NZ_AAXG02000019_1_32 and NZ_AAXG02000019_1_34) or (NZ_AAXG02000019_1_33 and NZ_AAXG02000019_1_34) or (NZ_AAXG02000007_1_138 and NZ_AAXG02000009_1_57 and NZ_AAXG02000019_1_34) or (NZ_AAXG02000007_1_138 and NZ_AAXG02000019_1_32 and NZ_AAXG02000019_1_34) or (NZ_AAXG02000009_1_42 and NZ_AAXG02000009_1_57 and NZ_AAXG02000019_1_34) or (NZ_AAXG02000009_1_42 and NZ_AAXG02000019_1_32 and NZ_AAXG02000019_1_34) or (NZ_AAXG02000009_1_57 and NZ_AAXG02000019_1_33 and NZ_AAXG02000019_1_34) or (NZ_AAXG02000019_1_32 and NZ_AAXG02000019_1_33 and NZ_AAXG02000019_1_34)

42. Iron  III  dicitrate transport via ABC system (FEDCabc)
   ATP [cytosol] + H2O [cytosol] + 2 Citrate [extracellular space] + Fe3+ [extracellular space] => ADP [cytosol] + 2 Citrate [cytosol] + Fe3+ [cytosol] + H+ [cytosol] + Phosphate [cytosol]
   Genes: NZ_AAXG02000005_1_171 or NZ_AAXG02000005_1_172 or (NZ_AAXG02000005_1_171 and NZ_AAXG02000005_1_172)

43. Folate transport via proton simport (FOLt)
   H+ [extracellular space] + Folate [extracellular space] <=> H+ [cytosol] + Folate [cytosol]

44. D-fructose transport via PEP:Pyr PTS (FRUpts)
   Phosphoenolpyruvate [cytosol] + D-Fructose [extracellular space] => D-Fructose 1-phosphate [cytosol] + Pyruvate [cytosol]
   Genes: NZ_AAXG02000013_1_61 or (NZ_AAXG02000001_1_51 and NZ_AAXG02000010_1_130 and NZ_AAXG02000032_1_243) or (NZ_AAXG02000013_1_59 and NZ_AAXG02000013_1_61 and NZ_AAXG02000032_1_257) or (NZ_AAXG02000013_1_59 and NZ_AAXG02000032_1_247 and NZ_AAXG02000032_1_248 and NZ_AAXG02000032_1_257)

45. D-galactose transport via ABC system (GALabc), EC 3.6.3.17
   ATP [cytosol] + H2O [cytosol] + D-Galactose [extracellular space] => ADP [cytosol] + D-Galactose [cytosol] + H+ [cytosol] + Phosphate [cytosol]
   Genes: NZ_AAXG02000006_1_104 or (NZ_AAXG02000006_1_104 and NZ_AAXG02000006_1_108 and NZ_AAXG02000006_1_109)

46. Galactarate transport in via proton symport (GALCTRt2)
   H+ [extracellular space] + D Galactarate [extracellular space] => H+ [cytosol] + D Galactarate [cytosol]

47. Galactomannan transport via ABC system (GALMAN6abc)
   ATP [cytosol] + H2O [cytosol] + Galactomannan(n=6 repeat units mannose, alpha-1,4 man) [extracellular space] => ADP [cytosol] + H+ [cytosol] + Phosphate [cytosol] + Galactomannan(n=6 repeat units mannose, alpha-1,4 man) [cytosol]
   Genes: NZ_AAXG02000005_1_222 and NZ_AAXG02000005_1_225 and NZ_AAXG02000034_1_55

48. Galactitol transport via PEP:Pyr PTS (GALTpts)
   Phosphoenolpyruvate [cytosol] + Galactitol [extracellular space] => Galactitol 1-phosphate [cytosol] + Pyruvate [cytosol]
   Genes: NZ_AAXG02000010_1_130 and NZ_AAXG02000032_1_243

49. D-galacturonate transport via proton symport, reversible (GALURt2r)
   D-Galacturonate [extracellular space] + H+ [extracellular space] <=> D-Galacturonate [cytosol] + H+ [cytosol]

50. D-glucosamine transport via PEP:Pyr PTS (GAMpts)
   Phosphoenolpyruvate [cytosol] + D-Glucosamine [extracellular space] => D-Glucosamine 6-phosphate [cytosol] + Pyruvate [cytosol]
   Genes: (NZ_AAXG02000010_1_132 and NZ_AAXG02000013_1_59 and NZ_AAXG02000032_1_257) or (NZ_AAXG02000010_1_130 and NZ_AAXG02000032_1_243 and NZ_AAXG02000032_1_247 and NZ_AAXG02000032_1_249)

51. Gamma butyrobetaine transport in via ABC system (GBBTNabc)
   ATP [cytosol] + H2O [cytosol] + Gamma-butyrobetaine [extracellular space] => ADP [cytosol] + Gamma-butyrobetaine [cytosol] + H+ [cytosol] + Phosphate [cytosol]
   Genes: NZ_AAXG02000024_1_7

52. D-glucose transport via ABC system (GLCabc), EC 3.6.3.17
   ATP [cytosol] + H2O [cytosol] + D-Glucose [extracellular space] => ADP [cytosol] + D-Glucose [cytosol] + H+ [cytosol] + Phosphate [cytosol]
   Genes: NZ_AAXG02000001_1_41 and NZ_AAXG02000007_1_104

53. Glucomannan transport via ABC system (GLCMAN4abc)
   ATP [cytosol] + H2O [cytosol] + Glucomannan (n=4 repeat units, glc beta-1,4 man) [extracellular space] => ADP [cytosol] + H+ [cytosol] + Phosphate [cytosol] + Glucomannan (n=4 repeat units, glc beta-1,4 man) [cytosol]
   Genes: NZ_AAXG02000005_1_222 and NZ_AAXG02000005_1_225 and NZ_AAXG02000034_1_55

54. Glucomannan transport via ABC system (GLCMAN6abc)
   ATP [cytosol] + H2O [cytosol] + Glucomannan (n=6 repeat units, glc beta-1,4 man) [extracellular space] => ADP [cytosol] + H+ [cytosol] + Phosphate [cytosol] + Glucomannan (n=6 repeat units, glc beta-1,4 man) [cytosol]
   Genes: NZ_AAXG02000005_1_222 and NZ_AAXG02000005_1_225 and NZ_AAXG02000034_1_55

55. D-glucose transport via PEP:Pyr PTS (GLCpts)
   Phosphoenolpyruvate [cytosol] + D-Glucose [extracellular space] => D-Glucose 6-phosphate [cytosol] + Pyruvate [cytosol]
   Genes: NZ_AAXG02000001_1_49 or (NZ_AAXG02000001_1_49 and NZ_AAXG02000013_1_59 and NZ_AAXG02000032_1_257) or (NZ_AAXG02000010_1_130 and NZ_AAXG02000010_1_132 and NZ_AAXG02000032_1_243) or (NZ_AAXG02000010_1_130 and NZ_AAXG02000032_1_243 and NZ_AAXG02000032_1_247 and NZ_AAXG02000032_1_249)

56. L-glutamine transport via ABC system (GLNabc), EC 3.6.3.21
   ATP [cytosol] + H2O [cytosol] + L-Glutamine [extracellular space] => ADP [cytosol] + L-Glutamine [cytosol] + H+ [cytosol] + Phosphate [cytosol]
   Genes: NZ_AAXG02000010_1_80 or NZ_AAXG02000032_1_235 or (NZ_AAXG02000002_1_54 and NZ_AAXG02000002_1_55)

57. L-glutamate transport via ABC system (GLUabc), EC 3.6.3.21
   ATP [cytosol] + H2O [cytosol] + L-Glutamate [extracellular space] => ADP [cytosol] + L-Glutamate [cytosol] + H+ [cytosol] + Phosphate [cytosol]
   Genes: NZ_AAXG02000010_1_80 or (NZ_AAXG02000010_1_80 and NZ_AAXG02000010_1_81)

58. Glucan transport via ATP transporter (GLUCAN2abc)
   ATP [cytosol] + H2O [cytosol] + Beta-1,3/1,4-glucan (Barley, n=6, Glc beta1->3,4 Glc) [extracellular space] => ADP [cytosol] + H+ [cytosol] + Phosphate [cytosol] + Beta-1,3/1,4-glucan (Barley, n=6, Glc beta1->3,4 Glc) [cytosol]
   Genes: NZ_AAXG02000005_1_222 and NZ_AAXG02000010_1_1

59. Glucan transport via ATP transporter (GLUCANabc)
   ATP [cytosol] + H2O [cytosol] + Beta-1,3/1,4-glucan (Barley, n=4, Glc beta1->3,4 Glc) [extracellular space] => ADP [cytosol] + H+ [cytosol] + Phosphate [cytosol] + Beta-1,3/1,4-glucan (Barley, n=4, Glc beta1->3,4 Glc) [cytosol]
   Genes: NZ_AAXG02000005_1_222 and NZ_AAXG02000010_1_1

60. Glycerol 3 phosphate transport in via proton symport (GLY3Pt2)
   Glycerol 3-phosphate [extracellular space] + H+ [extracellular space] => Glycerol 3-phosphate [cytosol] + H+ [cytosol]

61. Glycine transport via ABC system (GLYabcpp)
   ATP [cytosol] + H2O [cytosol] + Glycine [periplasm] => ADP [cytosol] + Glycine [cytosol] + H+ [cytosol] + Phosphate [cytosol]
   Genes: NZ_AAXG02000010_1_80 or NZ_AAXG02000032_1_235

62. Glycine betaine transport via ABC system (GLYBabc)
   ATP [cytosol] + H2O [cytosol] + Glycine betaine [extracellular space] => ADP [cytosol] + Glycine betaine [cytosol] + H+ [cytosol] + Phosphate [cytosol]
   Genes: NZ_AAXG02000008_1_14 or NZ_AAXG02000024_1_7

63. Glycine betaine transport via proton symport, reversible (GLYBt2r)
   Glycine betaine [extracellular space] + H+ [extracellular space] <=> Glycine betaine [cytosol] + H+ [cytosol]

64. Sn-Glycerol 3-phosphate transport via ABC system (GLYC3Pabc), EC 3.6.3.20
   ATP [cytosol] + H2O [cytosol] + Glycerol 3-phosphate [extracellular space] => ADP [cytosol] + Glycerol 3-phosphate [cytosol] + H+ [cytosol] + Phosphate [cytosol]
   Genes: (NZ_AAXG02000001_1_41 and NZ_AAXG02000010_1_125) or (NZ_AAXG02000001_1_15 and NZ_AAXG02000001_1_17 and NZ_AAXG02000010_1_123) or (NZ_AAXG02000001_1_15 and NZ_AAXG02000007_1_104 and NZ_AAXG02000010_1_124) or (NZ_AAXG02000007_1_104 and NZ_AAXG02000007_1_106 and NZ_AAXG02000010_1_124)

65. Bicarbonate transport via ABC (HCO3abc)
   ATP [cytosol] + H2O [cytosol] + Bicarbonate [extracellular space] => ADP [cytosol] + H+ [cytosol] + Bicarbonate [cytosol] + Phosphate [cytosol]
   Genes: NZ_AAXG02000009_1_50 and NZ_AAXG02000009_1_51 and NZ_AAXG02000009_1_52

66. Hexadecanoate transport via proton symport (HDCAt2pp)
   H+ [periplasm] + Hexadecanoate (n-C16:0) [periplasm] => H+ [cytosol] + Hexadecanoate (n-C16:0) [cytosol]
   Genes: NZ_AAXG02000056_1_15

67. Hexanesulfonate transport via ABC system (HEXSabc)
   ATP [cytosol] + H2O [cytosol] + Hexanesulfonate [extracellular space] => ADP [cytosol] + H+ [cytosol] + Phosphate [cytosol] + Hexanesulfonate [cytosol]
   Genes: NZ_AAXG02000028_1_191 and NZ_AAXG02000028_1_192

68. Mercury transport (HGt)
   Hg2+ [extracellular space] <=> Hg2+ [cytosol]

69. L-histidine transport via ABC system (HISabc), EC 3.6.3.21
   ATP [cytosol] + H2O [cytosol] + L-Histidine [extracellular space] => ADP [cytosol] + H+ [cytosol] + L-Histidine [cytosol] + Phosphate [cytosol]
   Genes: NZ_AAXG02000010_1_1

70. Ydroxyphenylacetate transport in via proton symporter (HPACt2r)
   H+ [extracellular space] + 4-Hydroxyphenylacetate [extracellular space] <=> H+ [cytosol] + 4-Hydroxyphenylacetate [cytosol]

71. Hydroquinone transport inout via proton symport (HQNt6)
   H+ [extracellular space] + Hydroquinone [extracellular space] <=> H+ [cytosol] + Hydroquinone [cytosol]

72. Indoleacetaldehyde transport  extracellular (ID3ACALDt)
   Indole 3 acetaldehyde [cytosol] <=> Indole 3 acetaldehyde [extracellular space]

73. L-isoleucine transport via ABC system (ILEabc)
   ATP [cytosol] + H2O [cytosol] + L-Isoleucine [extracellular space] => ADP [cytosol] + H+ [cytosol] + L-Isoleucine [cytosol] + Phosphate [cytosol]
   Genes: (NZ_AAXG02000005_1_61 and NZ_AAXG02000005_1_63 and NZ_AAXG02000005_1_64) or (NZ_AAXG02000005_1_61 and NZ_AAXG02000005_1_62 and NZ_AAXG02000005_1_63 and NZ_AAXG02000005_1_64)

74. L isoleucine reversible transport via proton symport (ILEt2r)
   H+ [extracellular space] + L-Isoleucine [extracellular space] <=> H+ [cytosol] + L-Isoleucine [cytosol]
   Genes: NZ_AAXG02000010_1_97 or NZ_AAXG02000010_1_98 or NZ_AAXG02000016_1_129

75. Inositol transport in via proton symport (INSTt2)
   H+ [extracellular space] + Myo-Inositol [extracellular space] <=> H+ [cytosol] + Myo-Inositol [cytosol]

76. Isethionate transport via ABC system (ISTNTabc)
   ATP [cytosol] + H2O [cytosol] + Isethionate [extracellular space] => ADP [cytosol] + H+ [cytosol] + Phosphate [cytosol] + Isethionate [cytosol]
   Genes: NZ_AAXG02000028_1_191 and NZ_AAXG02000028_1_192

77. Lactose transport via PEP:Pyr PTS (LACpts)
   Phosphoenolpyruvate [cytosol] + Lactose [extracellular space] => Pyruvate [cytosol] + Lactose-6-phosphate [cytosol]
   Genes: NZ_AAXG02000006_1_124

78. Lactose transport via ABC system (import) (LCTSabc)
   ATP [cytosol] + H2O [cytosol] + Lactose [extracellular space] => ADP [cytosol] + H+ [cytosol] + Lactose [cytosol] + Phosphate [cytosol]
   Genes: (NZ_AAXG02000001_1_16 and NZ_AAXG02000010_1_140) or (NZ_AAXG02000001_1_16 and NZ_AAXG02000010_1_190)